One subsystem of AGORA2 Escherichia coli P0299438 5, a genome-scale metabolic model of Escherichia coli P0299438 5, version 2.01: 4 reactions and 4 genes.

1. Carnityl-CoA dehydratse, EC 4.2.1.149
   L-Carnitinyl-CoA <-> crotonobetainyl-CoA + H2O  (cytosol)
   Genes: ECP02994385_RS00165

2. 2,3-dihydroxybenzoate adenylate synthase, EC 2.7.7.58
   2,3-Dihydroxybenzoate + ATP + H+ -> (2,3-Dihydroxybenzoyl)adenylate + Diphosphate  (cytosol)
   Genes: ECP02994385_RS03080

3. NADPH protein-disulfide oxidoreductase
   NADP+ + Protein dithiol <-> H+ + NADPH + Protein disulfide  (cytosol)
   Genes: ECP02994385_RS23820

4. Peptide-methionine thioredoxin-disulfide S-oxidoreductase
   H2O + Peptide-L-methionine + Oxidized thioredoxin <-> Peptide-L-methionine (R)-S-oxide + Reduced thioredoxin  (cytosol)
   Genes: ECP02994385_RS09730

Genes: ECP02994385_RS00165, ECP02994385_RS03080, ECP02994385_RS23820, ECP02994385_RS09730

Subsystem: Others